Transport reactions in Homo sapiens (part 18 of 21)
Subsystem of blankName (saracardoso/Metabolic_Models), a genome-scale metabolic model of Homo sapiens. It holds 4034 reactions and 586 genes.

3353. Transport of 21-Hydroxyallopregnanolone, Extracellular (MAR11765)
   21-hydroxyallopregnanolone [cytosol] + ATP [cytosol] + H2O [cytosol] => ADP [cytosol] + H+ [cytosol] + Pi [cytosol] + 21-hydroxyallopregnanolone [extracellular]
   Genes: ABCB1
   Evidence: PMID 15290871

3354. Transport of 11-Deoxycortisol, Extracellular (MAR11766)
   11-deoxycortisol [cytosol] + ATP [cytosol] + H2O [cytosol] => ADP [cytosol] + H+ [cytosol] + Pi [cytosol] + 11-deoxycortisol [extracellular]
   Genes: ABCB1
   Evidence: PMID 15290871

3355. Transport of 11-Deoxycorticosterone, Extracellular (MAR11767)
   11-deoxycorticosterone [cytosol] + ATP [cytosol] + H2O [cytosol] => ADP [cytosol] + H+ [cytosol] + Pi [cytosol] + 11-deoxycorticosterone [extracellular]
   Genes: ABCB1
   Evidence: PMID 15290871

3356. Transport of Pregnenolone, Extracellular (MAR11768)
   ATP [cytosol] + H2O [cytosol] + pregnenolone [cytosol] => ADP [cytosol] + H+ [cytosol] + Pi [cytosol] + pregnenolone [extracellular]
   Genes: ABCB1
   Evidence: PMID 15290871

3357. Transport of Allopregnanolone, Extracellular (MAR11769)
   allopregnanolone [cytosol] + ATP [cytosol] + H2O [cytosol] => ADP [cytosol] + H+ [cytosol] + Pi [cytosol] + allopregnanolone [extracellular]
   Genes: ABCB1
   Evidence: PMID 15290871

3358. Transport of 17Alpha-Hydroxyprogesterone, Extracellular (MAR11770)
   17alpha-hydroxyprogesterone [cytosol] + ATP [cytosol] + H2O [cytosol] => ADP [cytosol] + H+ [cytosol] + Pi [cytosol] + 17alpha-hydroxyprogesterone [extracellular]
   Genes: ABCB1
   Evidence: PMID 15290871

3359. Transport of 17Alpha-Hydroxypregnenolone, Extracellular (MAR11771)
   17alpha-hydroxypregnenolone [cytosol] + ATP [cytosol] + H2O [cytosol] => ADP [cytosol] + H+ [cytosol] + Pi [cytosol] + 17alpha-hydroxypregnenolone [extracellular]
   Genes: ABCB1
   Evidence: PMID 15290871

3360. Transport of 5Alpha-Pregnane-3, 20-Dione, Extracellular (MAR11772)
   5alpha-pregnane-3,20-dione [cytosol] + ATP [cytosol] + H2O [cytosol] => ADP [cytosol] + H+ [cytosol] + Pi [cytosol] + 5alpha-pregnane-3,20-dione [extracellular]
   Genes: ABCB1
   Evidence: PMID 15290871

3361. Transport of Pregnenolone Sulfate, Extracellular (MAR11773)
   ATP [cytosol] + H2O [cytosol] + pregnenolone sulfate [cytosol] => ADP [cytosol] + H+ [cytosol] + Pi [cytosol] + pregnenolone sulfate [extracellular]
   Genes: ABCB1
   Evidence: PMID 15290871

3362. Transport of 17Alpha-Hydroxypregnenolone Sulfate, Extracellular (MAR11774)
   17alpha-hydroxypregnenolone sulfate [cytosol] + ATP [cytosol] + H2O [cytosol] => ADP [cytosol] + H+ [cytosol] + Pi [cytosol] + 17alpha-hydroxypregnenolone sulfate [extracellular]
   Genes: ABCB1
   Evidence: PMID 15290871

3363. Transport (ATP-Dependent) into Extracellular Space (MAR11778), EC 3.6.3.44
   4-hydroxy-2-nonenal [cytosol] + ATP [cytosol] + H2O [cytosol] => ADP [cytosol] + H+ [cytosol] + Pi [cytosol] + 4-hydroxy-2-nonenal [extracellular]
   Genes: ABCC1
   Evidence: PMID 17121932

3364. Transport by Glut-5 Transporter into Extracellular Space (MAR11779)
   D-glucarate [extracellular] => D-glucarate [cytosol]
   Genes: SLC2A5
   Evidence: PMID 23084044 Closed in the default model.

3365. 2-Hydroxyphenylacetate Proton Symport, Cytosol (MAR11780), EC 3.6.3.44
   2-hydroxyphenylacetate [cytosol] + H+ [cytosol] <=> H+ [extracellular] + 2-hydroxyphenylacetate [extracellular]
   Genes: SLC16A1
   Evidence: PMID 15686408

3366. N (8)-Acetylspermidinium Transport, Cytosol (MAR11781)
   N8-acetylspermidine [cytosol] <=> N8-acetylspermidine [extracellular]
   Genes: SLC22A1
   Evidence: PMID 23851697

3367. Facilitated Diffusion Through Uniport Oct2 into Extracellular Space (MAR11783)
   N-methylsalsolinol [cytosol] => N-methylsalsolinol [extracellular]
   Genes: SLC22A2
   Evidence: PMID 17460754 Closed in the default model.

3368. Transport by Pmat Transporter into Extracellular Space (MAR11790), EC 3.6.3.44
   H+ [cytosol] + N-methylsalsolinol [cytosol] <=> H+ [extracellular] + N-methylsalsolinol [extracellular]
   Genes: SLC29A4
   Evidence: PMID 26376205

3369. Facilitated Diffusion Through Uniport Oct2 into Extracellular Space (MAR11784), EC 3.6.3.44
   salsolinol [cytosol] <=> salsolinol [extracellular]
   Genes: SLC22A2
   Evidence: PMID 17460754

3370. Transport by Monocarboxylate Transporter-2 into Extracellular Space (MAR11785)
   H+ [extracellular] + 2-oxobutyrate [extracellular] <=> 2-oxobutyrate [cytosol] + H+ [cytosol]
   Genes: SLC16A7
   Evidence: PMID 9786900, 17502341

3371. MAR05348
   2-oxobutyrate [cytosol] + H+ [cytosol] => 2-oxobutyrate [mitochondria] + H+ [mitochondria]
   Genes: SLC16A8 or SLC16A6 or SLC16A7 or SLC16A3 or SLC16A1 or SLC16A4 or SLC16A5
   Evidence: PMID 12107270, 12739169, 12829793, 17245649, 18375207, 8476015, 8557697, 9786900

3372. MAR05349
   2-oxobutyrate [mitochondria] + H+ [inner mitochondria] => 2-oxobutyrate [cytosol] + H+ [mitochondria]
   Genes: SLC16A8 or SLC16A6 or SLC16A7 or SLC16A3 or SLC16A1 or SLC16A4 or SLC16A5
   Evidence: PMID 17603022, 6240978, 7876265 Closed in the default model.

3373. Transport by ABCg2 into Extracellular Space (MAR11786), EC 3.6.3.44
   ATP [cytosol] + H2O [cytosol] + protoporphyrin [cytosol] => ADP [cytosol] + H+ [cytosol] + Pi [cytosol] + protoporphyrin [extracellular]
   Genes: ABCG2
   Evidence: PMID 20705604

3374. Tyraminium Proton Symport, Cytosol (MAR11788), EC 3.6.3.44
   H+ [cytosol] + tyramine [cytosol] <=> H+ [extracellular] + tyramine [extracellular]
   Genes: SLC29A4
   Evidence: PMID 16099839

3375. Tryptaminium Transport, Cytosol (MAR11789)
   H+ [cytosol] + tryptamine [cytosol] => H+ [extracellular] + tryptamine [extracellular]
   Genes: SLC29A4
   Evidence: PMID 16099839, 22396231 Closed in the default model.

3376. Transport in via Sodium Symport into Extracellular Space (MAR11791)
   Na+ [extracellular] + selenomethionine [extracellular] => Na+ [cytosol] + selenomethionine [cytosol]
   Genes: (CLTRN and SLC6A19) or (ACE2 and SLC6A19) or SLC38A1 or SLC38A2 or SLC22A5 or SLC6A14
   Evidence: PMID 2723818 Closed in the default model.

3377. Assumed Passive Diffusion into Extracellular Space (MAR11960)
   selenomethionine [extracellular] <=> selenomethionine [cytosol]

3378. Transport (ATP-Dependent) into Extracellular Space (MAR11793)
   5(S)-HEPE [cytosol] + ATP [cytosol] + H2O [cytosol] => ADP [cytosol] + H+ [cytosol] + Pi [cytosol] + 5(S)-HEPE [extracellular]
   Genes: ABCC1 or ABCC4
   Evidence: PMID 18353444, 23945567

3379. Transport (ATP-Dependent) into Extracellular Space (MAR11794), EC 3.6.3.44
   5,15-DiHETE [cytosol] + ATP [cytosol] + H2O [cytosol] => ADP [cytosol] + H+ [cytosol] + Pi [cytosol] + 5,15-DiHETE [extracellular]
   Genes: ABCC1 or ABCC4
   Evidence: PMID 18353444, 23945567

3380. Transport (ATP-Dependent) into Extracellular Space (MAR11795)
   15-deoxy-prostaglandin J2 [cytosol] + ATP [cytosol] + H2O [cytosol] => ADP [cytosol] + H+ [cytosol] + Pi [cytosol] + 15-deoxy-prostaglandin J2 [extracellular]
   Genes: ABCC1 or ABCC4
   Evidence: PMID 12835412, 18353444 Closed in the default model.

3381. Transport (ATP-Dependent) into Extracellular Space (MAR11796), EC 3.6.3.44
   11-dehydro-thromboxane B2 [cytosol] + ATP [cytosol] + H2O [cytosol] => ADP [cytosol] + H+ [cytosol] + Pi [cytosol] + 11-dehydro-thromboxane B2 [extracellular]
   Genes: ABCC1 or ABCC4
   Evidence: PMID 12835412, 18353444

3382. Transport by Ent1/Ent2 into Extracellular Space (MAR11801)
   quinonoid dihydrobiopterin [extracellular] <=> quinonoid dihydrobiopterin [cytosol]
   Genes: SLC29A1 or SLC29A2
   Evidence: PMID 20956085

3383. Export Mediated by ATP Binding Cassette (ABC) Transporters (MAR11802), EC 3.6.3.44
   ATP [cytosol] + H2O [cytosol] + sphingosine-1-phosphate [cytosol] => ADP [cytosol] + H+ [cytosol] + Pi [cytosol] + sphingosine-1-phosphate [extracellular]
   Genes: ABCC1 or ABCA1 Closed in the default model.

3384. Tyraminium Transport, Cytosol (MAR11806), EC 3.6.3.44
   tyramine [cytosol] => tyramine [extracellular]
   Genes: SLC22A2 or SLC22A3 or SLC22A1
   Evidence: PMID 16722235 Closed in the default model.

3385. Facilitated Diffusion Through Uniport Octs Transporters into Extracellular Space (MAR11807)
   1,3-diaminopropane [cytosol] <=> 1,3-diaminopropane [extracellular]
   Genes: SLC22A2 or SLC22A3 or SLC22A1
   Evidence: PMID 23458604, 21128598

3386. (3, 4-Dihydroxyphenyl)Acetate (Dopac) Transport, Cytosol (MAR11812)
   3,4-dihydroxyphenylacetate [cytosol] <=> 3,4-dihydroxyphenylacetate [extracellular]
   Genes: SLC22A8 or SLC22A6
   Evidence: PMID 14737013

3387. 3, 4-Dihydroxymandelate Transport, Cytosol (MAR11813)
   3,4-dihydroxymandelate [cytosol] <=> 3,4-dihydroxymandelate [extracellular]
   Genes: SLC22A8 or SLC22A6
   Evidence: PMID 14737013

3388. 5-Methoxytryptophol Transport, Cytosol (MAR11814)
   5-methoxytryptophol [cytosol] <=> 5-methoxytryptophol [extracellular]
   Genes: SLC22A8 or SLC22A6
   Evidence: PMID 14737013

3389. Transport of Isobutyrylglycine into Cytosol (MAR11816)
   isobutyrylglycine [mitochondria] => isobutyrylglycine [cytosol]
   Evidence: PMID 20836999 Closed in the default model.

3390. Transport of Isobutyrylglycine into Extracellular Space (MAR11817), EC 3.1.2.2
   isobutyrylglycine [cytosol] => isobutyrylglycine [extracellular]
   Evidence: PMID 20836999 Closed in the default model.

3391. Transport of N-Acetyl-L-Cysteine into Cytosol (MAR11819)
   N-acetyl-L-cysteine [mitochondria] <=> N-acetyl-L-cysteine [cytosol]

3392. Transport of N-Acetyl-L-Cysteine into Extracellular Space (MAR11820)
   N-acetyl-L-cysteine [cytosol] <=> N-acetyl-L-cysteine [extracellular]

3393. Transport of Trans-4-Coumarate, Mitochondrial (MAR11822)
   4-coumarate [mitochondria] <=> 4-coumarate [cytosol]

3394. Transport of 4-Hydroxybenzoate, Extracellular Space (MAR11824)
   4-hydroxybenzoate [cytosol] => 4-hydroxybenzoate [extracellular]

3395. Transport of Succinic Semialdehyde, Mitochondrial (MAR11825)
   succinate semialdehyde [mitochondria] => succinate semialdehyde [cytosol] Closed in the default model.

3396. Transport of Succinic Semialdehyde, Extracellular Space (MAR11826), EC 3.1.2.2
   succinate semialdehyde [cytosol] => succinate semialdehyde [extracellular] Closed in the default model.

3397. Transport of 15(R)-HEPE, Endoplasmatic Reticulum, Active Transport (MAR11828)
   15(R)-HEPE [endoplasmic reticulum] + ATP [endoplasmic reticulum] + H2O [endoplasmic reticulum] => 15(R)-HEPE [cytosol] + ADP [endoplasmic reticulum] + H+ [endoplasmic reticulum] + Pi [endoplasmic reticulum]
   Evidence: PMID 24653705, 9831619, 5555776, 23104810 Closed in the default model.

3398. Transport of 15(R)-HEPE, Extracellular Space, Active Transport (MAR11829), EC 3.1.2.2
   15(R)-HEPE [cytosol] + ATP [cytosol] + H2O [cytosol] => ADP [cytosol] + H+ [cytosol] + Pi [cytosol] + 15(R)-HEPE [extracellular]
   Evidence: PMID 24653705, 9831619, 5555776, 23104810

3399. Transport of Succinic Semialdehyde, Mitochondrial (MAR11831)
   ecgonine-methyl ester [endoplasmic reticulum] <=> ecgonine-methyl ester [cytosol]

3400. Transport of Succinic Semialdehyde, Extracellular Space (MAR11832)
   ecgonine-methyl ester [cytosol] <=> ecgonine-methyl ester [extracellular]

3401. Transport of 12 Hydroxy Arachidonic Acid, Endoplasmatic Reticulum, Active Transport (MAR11834)
   12-hydroxy-arachidonate [endoplasmic reticulum] + ATP [endoplasmic reticulum] + H2O [endoplasmic reticulum] => ADP [endoplasmic reticulum] + H+ [endoplasmic reticulum] + Pi [endoplasmic reticulum] + 12-hydroxy-arachidonate [cytosol]
   Evidence: PMID 9831619, 5555776, 23104810

3402. Transport of 12 Hydroxy Arachidonic Acid, Extracellular Space, Active Transport (MAR11835)
   ATP [cytosol] + H2O [cytosol] + 12-hydroxy-arachidonate [cytosol] => ADP [cytosol] + H+ [cytosol] + Pi [cytosol] + 12-hydroxy-arachidonate [extracellular]
   Evidence: PMID 9831619, 5555776, 23104810

3403. Transport of 18 Hydroxy Arachidonic Acid, Endoplasmatic Reticulum, Active Transport (MAR11837)
   18-hydroxy-arachidonate [endoplasmic reticulum] + ATP [endoplasmic reticulum] + H2O [endoplasmic reticulum] => ADP [endoplasmic reticulum] + H+ [endoplasmic reticulum] + Pi [endoplasmic reticulum] + 18-hydroxy-arachidonate [cytosol]
   Evidence: PMID 9831619, 5555776, 23104810

3404. Transport of 18 Hydroxy Arachidonic Acid, Extracellular Space, Active Transport (MAR11838)
   ATP [cytosol] + H2O [cytosol] + 18-hydroxy-arachidonate [cytosol] => ADP [cytosol] + H+ [cytosol] + Pi [cytosol] + 18-hydroxy-arachidonate [extracellular]
   Evidence: PMID 9831619, 5555776, 23104810

3405. Transport of Squalene, Endoplasmatic Reticulum, within Chylomicron (MAR11840)
   squalene [endoplasmic reticulum] => squalene [cytosol]
   Evidence: PMID 10998465 Closed in the default model.

3406. Transport of Squalene, Extracellular Space, within Chylomicron (MAR11841)
   squalene [cytosol] => squalene [extracellular]
   Evidence: PMID 10998465

3407. Transport of 5-Guanidino-2-Oxopentanoic Acid, Peroxisomal (MAR11845)
   5-guanidino-2-oxopentanoate [peroxisome] <=> 5-guanidino-2-oxopentanoate [cytosol]

3408. Transport of 5-Guanidino-2-Oxopentanoic Acid, Extracellular (MAR11846)
   5-guanidino-2-oxopentanoate [cytosol] <=> 5-guanidino-2-oxopentanoate [extracellular]

3409. Transport of 3Beta-Hydroxyandrost-5-En-17-One (MAR11849)
   ATP [cytosol] + dehydroepiandrosterone [cytosol] + H2O [cytosol] => ADP [cytosol] + H+ [cytosol] + Pi [cytosol] + dehydroepiandrosterone [extracellular]
   Evidence: PMID 15448171

3410. Transport of 16Alpha-Hydroxydehydroepiandrosterone, Endoplasmatic Reticulum (MAR11851)
   16alpha-hydroxydehydroepiandrosterone [endoplasmic reticulum] + ATP [cytosol] + H2O [cytosol] => ADP [cytosol] + H+ [cytosol] + Pi [cytosol] + 16alpha-hydroxydehydroepiandrosterone [cytosol]
   Evidence: PMID 15290871

3411. Transport of 16Alpha-Hydroxydehydroepiandrosterone, Extracellular (MAR11758)
   ATP [cytosol] + H2O [cytosol] + 16alpha-hydroxydehydroepiandrosterone [cytosol] => ADP [cytosol] + H+ [cytosol] + Pi [cytosol] + 16alpha-hydroxydehydroepiandrosterone [extracellular]
   Genes: ABCB1
   Evidence: PMID 15290871

3412. Transport of 5Alpha-Androstane-3, 17-Dione, Endoplasmatic Reticulum (MAR11854)
   5alpha-androstane-3,17-dione [endoplasmic reticulum] + ATP [cytosol] + H2O [cytosol] => 5alpha-androstane-3,17-dione [cytosol] + ADP [cytosol] + H+ [cytosol] + Pi [cytosol]
   Evidence: PMID 15290871 Closed in the default model.

3413. Transport of 5Alpha-Androstane-3, 17-Dione, Extracellular (MAR11760)
   5alpha-androstane-3,17-dione [cytosol] + ATP [cytosol] + H2O [cytosol] => ADP [cytosol] + H+ [cytosol] + Pi [cytosol] + 5alpha-androstane-3,17-dione [extracellular]
   Genes: ABCB1
   Evidence: PMID 15290871

3414. Transport of Estrone, Extracellular (MAR11857)
   ATP [cytosol] + estrone [cytosol] + H2O [cytosol] => ADP [cytosol] + H+ [cytosol] + Pi [cytosol] + estrone [extracellular]
   Evidence: PMID 15290871, 11105986

3415. Transport of 2-Hydroxyestrone, Extracellular (MAR11859)
   2-hydroxyestrone [cytosol] + ATP [cytosol] + H2O [cytosol] => ADP [cytosol] + H+ [cytosol] + Pi [cytosol] + 2-hydroxyestrone [extracellular]
   Evidence: PMID 15290871, 11105986

3416. Transport of Cholesterol-Ester-Palm, Endoplasmatic Reticulum, within Lipoproteins (MAR11872)
   cholesterol-ester-palm [endoplasmic reticulum] => cholesterol-ester-palm [cytosol]
   Evidence: PMID 10998465 Closed in the default model.

3417. Transport of Cholesterol-Ester-Palm, Extracellular Space, within Lipoproteins (MAR11873)
   cholesterol-ester-palm [cytosol] => cholesterol-ester-palm [extracellular]
   Evidence: PMID 10998465 Closed in the default model.

3418. Transport of (24S)-24-Hydroxycholesterol, Endoplasmatic Reticulum, within Lipoproteins (MAR11877)
   24-hydroxycholesterol [endoplasmic reticulum] => 24-hydroxycholesterol [cytosol]
   Evidence: PMID 10998465 Closed in the default model.

3419. Transport of (24S)-24-Hydroxycholesterol, Extracellular Space, within Lipoproteins (MAR11878)
   24-hydroxycholesterol [cytosol] => 24-hydroxycholesterol [extracellular]
   Evidence: PMID 10998465

3420. Transport of 25-Hydroxycholesterol, Endoplasmatic Reticulum, within Lipoproteins (MAR11882)
   25-hydroxycholesterol [endoplasmic reticulum] => 25-hydroxycholesterol [cytosol]
   Evidence: PMID 10998465

3421. Transport of 25-Hydroxycholesterol, Extracellular Space, within Lipoproteins (MAR11883)
   25-hydroxycholesterol [cytosol] => 25-hydroxycholesterol [extracellular]
   Evidence: PMID 10998465

3422. Transport of Desmosterol, Endoplasmatic Reticulum, within Lipoproteins (MAR11885)
   desmosterol [endoplasmic reticulum] => desmosterol [cytosol]
   Evidence: PMID 10998465 Closed in the default model.

3423. Transport of Desmosterol, Extracellular Space, within Lipoproteins (MAR11886)
   desmosterol [cytosol] => desmosterol [extracellular]
   Evidence: PMID 10998465

3424. Transport of 3-Iodo-L-Tyrosine (MAR11890)
   3-iodo-L-tyrosine [cytosol] + Na+ [extracellular] <=> Na+ [cytosol] + 3-iodo-L-tyrosine [extracellular]

3425. Transport of 3, 5-Diiodo-L-Tyrosine (MAR11892)
   3,5-diiodo-L-tyrosine [cytosol] + Na+ [extracellular] <=> Na+ [cytosol] + 3,5-diiodo-L-tyrosine [extracellular]

3426. Transport of 13-Cis-Retinoate (MAR11894)
   13-cis-retinoate [cytosol] <=> 13-cis-retinoate [extracellular]

3427. Transport of 9-Cis-Retinoate (MAR11896)
   9-cis-retinoate [cytosol] <=> 9-cis-retinoate [extracellular]

3428. 2, 5-Dihydroxybenzoate Diffusion, Cytosol (MAR11900)
   2,5-dihydroxybenzoate [cytosol] <=> 2,5-dihydroxybenzoate [extracellular]

3429. Formyl-N-Acetyl-5-Methoxykynurenamine Diffusion, Cytosol (MAR11903)
   formyl-N-acetyl-5-methoxykynurenamine [cytosol] <=> formyl-N-acetyl-5-methoxykynurenamine [extracellular]

3430. Peroxynitrite Diffusion, Cytosol (MAR11905)
   peroxynitrite [cytosol] <=> peroxynitrite [extracellular]
   Evidence: PMID 19267456

3431. Transport of HomocysteineThiolactone (MAR11913)
   homocysteine-thiolactone [cytosol] <=> homocysteine-thiolactone [extracellular]
   Evidence: PMID 22406444

3432. Transport (ATP-Dependent) into Extracellular Space (MAR11915)
   ATP [cytosol] + gamma-glutamyl-cysteine [cytosol] + H2O [cytosol] => ADP [cytosol] + H+ [cytosol] + Pi [cytosol] + gamma-glutamyl-cysteine [extracellular]
   Evidence: PMID 12897433

3433. Melatonin Diffusion, Cytosol (MAR11919)
   melatonin [cytosol] => melatonin [extracellular]
   Evidence: PMID 15649735

3434. 6-Hydroxymelatonin Diffusion, Cytosol (MAR11921)
   6-hydroxymelatonin [cytosol] => 6-hydroxymelatonin [extracellular]

3435. Assumed Passive Diffusion into Extracellular Space (MAR11924)
   picolinic acid [cytosol] <=> picolinic acid [extracellular]

3436. Assumed Passive Diffusion into Extracellular Space (MAR11928)
   uroporphyrin I [cytosol] <=> uroporphyrin I [extracellular]

3437. Assumed Passive Diffusion into Extracellular Space (MAR11931)
   porphobilinogen [cytosol] <=> porphobilinogen [extracellular]

3438. Assumed Passive Diffusion into Extracellular Space (MAR11935)
   propane-1,2-diol [cytosol] <=> propane-1,2-diol [extracellular]

3439. Assumed Passive Diffusion into Extracellular Space (MAR11937)
   S-adenosylmethioninamine [cytosol] => S-adenosylmethioninamine [extracellular]
   Evidence: PMID 12031851 Closed in the default model.

3440. Assumed Passive Diffusion into Extracellular Space (MAR11939)
   L-xylulose [cytosol] <=> L-xylulose [extracellular]

3441. Assumed Passive Diffusion into Extracellular Space (MAR11941)
   D-xylulose [cytosol] <=> D-xylulose [extracellular]

3442. Assumed Passive Diffusion into Extracellular Space (MAR11943)
   D-gluconic acid [cytosol] <=> D-gluconic acid [extracellular]

3443. Assumed Passive Diffusion into Extracellular Space (MAR11944)
   malonic-dialdehyde [cytosol] <=> malonic-dialdehyde [extracellular]
   Evidence: PMID 7132582

3444. Assumed Passive Diffusion into Extracellular Space (MAR11950)
   imidazole-4-acetate [extracellular] <=> imidazole-4-acetate [cytosol]

3445. Passive Diffusion into Extracellular Space (MAR11958)
   sphinganine [extracellular] <=> sphinganine [cytosol]
   Evidence: PMID 16009329, 25133174

3446. MAR08737
   sphinganine [cytosol] <=> sphinganine [endoplasmic reticulum]

3447. Assumed Passive Diffusion into Extracellular Space (MAR11963)
   2-arachidonoylglycerol [cytosol] <=> 2-arachidonoylglycerol [extracellular]
   Evidence: PMID 16808043, 25817877

3448. Transport (ATP-Dependent) into Extracellular Space (MAR11968)
   12,13-hydroxyoctadec-9(z)-enoate [cytosol] + ATP [cytosol] + H2O [cytosol] => ADP [cytosol] + H+ [cytosol] + Pi [cytosol] + 12,13-hydroxyoctadec-9(z)-enoate [extracellular]
   Evidence: PMID 9831619, 5555776, 23104810

3449. Transport (ATP-Dependent) into Extracellular Space (MAR11970)
   9,10-hydroxyoctadec-12(Z)-enoate [cytosol] + ATP [cytosol] + H2O [cytosol] => ADP [cytosol] + H+ [cytosol] + Pi [cytosol] + 9,10-hydroxyoctadec-12(Z)-enoate [extracellular]
   Evidence: PMID 9831619, 5555776, 23104810

3450. Transport to Extracellular Space (MAR11973)
   fructose-1,6-bisphosphate [cytosol] <=> fructose-1,6-bisphosphate [extracellular]

3451. Transport of Cocaine (MAR11976)
   cocaine [extracellular] <=> cocaine [cytosol]

3452. Transport of Cocaine, Endoplasmic Reticulum (MAR11977)
   cocaine [cytosol] <=> cocaine [endoplasmic reticulum]

3453. Transport of 5-Amino-2-Oxopentanoic Acid, Peroxisome (MAR11980)
   5-amino-2-oxopentanoic acid [peroxisome] <=> 5-amino-2-oxopentanoic acid [cytosol]

3454. Transport of 5-Amino-2-Oxopentanoic Acid, Extracellular (MAR11979)
   5-amino-2-oxopentanoic acid [cytosol] <=> 5-amino-2-oxopentanoic acid [extracellular]

3455. Transport of Lanosterol, Endoplasmic Reticulum (MAR11981)
   lanosterol [endoplasmic reticulum] => lanosterol [cytosol] Closed in the default model.

3456. Transport of Lanosterol (MAR11972)
   lanosterol [cytosol] => lanosterol [extracellular]
   Evidence: PMID 10998465

3457. Dopamine 4-0-Sulfate Transport (Diffusion) (MAR12006)
   Dopamine 4-O-Sulphate [cytosol] => Dopamine 4-O-Sulphate [extracellular]
   Evidence: PMID 23826355

3458. Dopamine 4-O-Glucuronide Transport (MAR12008), EC 3.6.3.44
   ATP [cytosol] + H2O [cytosol] + Dopamine-4-O-Glucuronide [cytosol] => ADP [cytosol] + H+ [cytosol] + Pi [cytosol] + Dopamine-4-O-Glucuronide [extracellular]
   Genes: ABCC1

3459. Dopamine 3-O-Glucuronide Transport (MAR12010), EC 3.6.3.44
   ATP [cytosol] + H2O [cytosol] + Dopamine-3-O-Glucuronide [cytosol] => ADP [cytosol] + H+ [cytosol] + Pi [cytosol] + Dopamine-3-O-Glucuronide [extracellular]
   Genes: ABCC1
   Evidence: PMID 8640791

3460. Transport of 5-S-Glutathionyl-L-Dopa (MAR12013), EC 3.6.3.44
   5-S-glutathionyl-L-dopa [cytosol] + ATP [cytosol] + H2O [cytosol] => ADP [cytosol] + H+ [cytosol] + Pi [cytosol] + 5-S-glutathionyl-L-dopa [extracellular]
   Genes: RALBP1 or ABCC1
   Evidence: PMID 9164836

3461. Transport of 5-S-Cysteinyldopa (MAR12016)
   5-S-cysteinyldopa [cytosol] => 5-S-cysteinyldopa [extracellular] Closed in the default model.

3462. Transport of 4-S-Glutathionyl-5, 6-Dihydroxyindoline (MAR12025)
   ATP [cytosol] + H2O [cytosol] + 4-S-Glutathionyl-5,6-Dihydroxyindoline [cytosol] => ADP [cytosol] + H+ [cytosol] + Pi [cytosol] + 4-S-Glutathionyl-5,6-Dihydroxyindoline [extracellular] Closed in the default model.

3463. Transport of 5-S-Cysteinyldopamine (MAR12027)
   5-S-Cysteinyldopamine [cytosol] => 5-S-Cysteinyldopamine [extracellular] Closed in the default model.

3464. Transport of 5-S-Glutathionyl-Dopamine (MAR12029), EC 3.6.3.44
   5-S-glutathionyl-dopamine [cytosol] + ATP [cytosol] + H2O [cytosol] => ADP [cytosol] + H+ [cytosol] + Pi [cytosol] + 5-S-glutathionyl-dopamine [extracellular]
   Genes: RALBP1 or ABCC1

3465. Transport of 6, 7-Dihydroxy-1, 2, 3, 4-Tetrahydroisoquinoline (MAR12031)
   6,7-dihydroxy-1,2,3,4-tetrahydroisoquinoline [cytosol] => 6,7-dihydroxy-1,2,3,4-tetrahydroisoquinoline [extracellular]
   Evidence: PMID 8420138 Closed in the default model.

3466. Transport of 6, 7-Dihydroxy-1, 2, 3, 4-Tetrahydroisoquinoline (MAR12033)
   1,2-dehydrosalsolinol [cytosol] => 1,2-dehydrosalsolinol [extracellular]
   Evidence: PMID 8420138 Closed in the default model.

3467. Ganglioside Ga1 (Asialo Gm1) Endocytosis (MAR12045)
   GA1 [extracellular] => GA1 [lysosome]

3468. Lactosylceramide Endocytosis (MAR12048)
   Galactosyl Glucosyl Ceramide [extracellular] => Galactosyl Glucosyl Ceramide [Golgi apparatus] Closed in the default model.

3469. Lactosylceramide Endocytosis (MAR12049)
   Galactosyl Glucosyl Ceramide [extracellular] => Galactosyl Glucosyl Ceramide [lysosome] Closed in the default model.

3470. Ganglioside Gd3 Endocytosis (MAR12051)
   GD3 [extracellular] => GD3 [Golgi apparatus]

3471. Ganglioside Gd3 Endocytosis (MAR12052)
   GD3 [extracellular] => GD3 [lysosome] Closed in the default model.

3472. Transport of Gd3, Lysosomal (MAR12122)
   GD3 [lysosome] => GD3 [cytosol]

3473. Ganglioside Gm1 Endocytosis (MAR12058)
   Ganglioside Gm1 [extracellular] => Ganglioside Gm1 [lysosome]

3474. Ganglioside Gm2 Endocytosis (MAR12059)
   GM2 [extracellular] => GM2 [Golgi apparatus]

3475. Ganglioside Gm2 Endocytosis (MAR12060)
   GM2 [extracellular] => GM2 [lysosome]

3476. Omega Hydroxy Testosterone Transport (MAR12090)
   19-hydroxytestosterone [cytosol] <=> 19-hydroxytestosterone [endoplasmic reticulum]

3477. UDPgalactose Transport (Nuclear) (MAR12091)
   UDP-galactose [cytosol] => UDP-galactose [nucleus] Closed in the default model.

3478. UDPgalactose Transport, Endoplasmatic Reticulum (MAR12092)
   UDP-galactose [cytosol] => UDP-galactose [endoplasmic reticulum] Closed in the default model.

3479. Fatty Acid Intracellular Transport, Mitochondrial (MAR12093)
   (9Z,12Z,15Z,18Z)-tetracosatetraenoyl-CoA [cytosol] <=> (9Z,12Z,15Z,18Z)-tetracosatetraenoyl-CoA [mitochondria]

3480. Fatty Acid Intracellular Transport, Mitochondrial (MAR12094)
   (6Z,9Z,12Z,15Z,18Z)-tetracosapentaenoyl-CoA [cytosol] <=> (6Z,9Z,12Z,15Z,18Z)-tetracosapentaenoyl-CoA [mitochondria]

3481. Fatty Acid Intracellular Transport, Mitochondrial (MAR12095)
   (9Z,12Z,15Z,18Z,21Z)-tetracosapentaenoyl-CoA [cytosol] <=> (9Z,12Z,15Z,18Z,21Z)-tetracosapentaenoyl-CoA [mitochondria]

3482. Transport of 3, 4-Dihydroxyphenylethanol via Passive Diffusion (MAR12113)
   3,4-Dihydroxyphenylethanol [extracellular] <=> 3,4-Dihydroxyphenylethanol [cytosol]

3483. Galactocerebroside Intracellular Transport (MAR12115)
   D-galactosyl-N-acylsphingosine [cytosol] => D-galactosyl-N-acylsphingosine [endoplasmic reticulum] Closed in the default model.

3484. Galactocerebroside Intracellular Transport (MAR12116)
   D-galactosyl-N-acylsphingosine [cytosol] => D-galactosyl-N-acylsphingosine [nucleus] Closed in the default model.

3485. Ceramide Transport Protei (MAR12117)
   ceramide pool [cytosol] => ceramide pool [nucleus] Closed in the default model.

3486. Transport of Gd1A (MAR12118)
   GD1a [Golgi apparatus] => GD1a [cytosol] Closed in the default model.

3487. ADP/ATP Transporter, Golgi (MAR12120)
   ADP [Golgi apparatus] + ATP [cytosol] => ADP [cytosol] + ATP [Golgi apparatus] Closed in the default model.

3488. Transport of Gd1B (MAR12121)
   GD1b [cytosol] <=> GD1b [lysosome]

3489. Adenosine 3', 5'-Bisphosphate Lysosome Transport (MAR12124)
   PAP [lysosome] => PAP [cytosol] Closed in the default model.

3490. Glucuronidated bile acid excretion (CA-24G) (MAR12169)
   ATP [cytosol] + H2O [cytosol] + Cholic acid-24glucuronide, CA-24G [cytosol] => ADP [cytosol] + H+ [cytosol] + Pi [cytosol] + Cholic acid-24glucuronide, CA-24G [extracellular]
   Genes: ABCC2 or ABCC3 or ABCG2
   Evidence: PMID 10529008, 25210150 Closed in the default model.

3491. Glucuronidated Compound Transport (CA-24G) (MAR12170)
   Cholic acid-24glucuronide, CA-24G [cytosol] => Cholic acid-24glucuronide, CA-24G [endoplasmic reticulum] Closed in the default model.

3492. Glucuronidated bile acid excretion (CDCA-24G) (MAR12176)
   ATP [cytosol] + H2O [cytosol] + Chenodeoxycholic acid-24glucuronide, CDCA-24G [cytosol] => ADP [cytosol] + H+ [cytosol] + Pi [cytosol] + Chenodeoxycholic acid-24glucuronide, CDCA-24G [extracellular]
   Genes: ABCC2 or ABCB11 or ABCC3 or ABCG2
   Evidence: PMID 10529008, 25210150 Closed in the default model.

3493. Glucuronidated Compound Transport (CDCA-24G) (MAR12177)
   Chenodeoxycholic acid-24glucuronide, CDCA-24G [cytosol] => Chenodeoxycholic acid-24glucuronide, CDCA-24G [endoplasmic reticulum] Closed in the default model.

3494. Glucuronidated bile acid excretion (CDCA-3G) (MAR12180)
   ATP [cytosol] + H2O [cytosol] + Chenodeoxycholic acid-3glucuronide, CDCA-3G [cytosol] => ADP [cytosol] + H+ [cytosol] + Pi [cytosol] + Chenodeoxycholic acid-3glucuronide, CDCA-3G [extracellular]
   Genes: ABCC2 or ABCB11 or ABCC3 or ABCG2
   Evidence: PMID 10529008, 25210150 Closed in the default model.

3495. Glucuronidated Compound Transport (CDCA-3G) (MAR12181)
   Chenodeoxycholic acid-3glucuronide, CDCA-3G [cytosol] => Chenodeoxycholic acid-3glucuronide, CDCA-3G [endoplasmic reticulum] Closed in the default model.

3496. Glucuronidated bile acid excretion (DCA-24g) (MAR12189)
   ATP [cytosol] + H2O [cytosol] + Deoxycholic acid-24glucuronide, CDA-24G [cytosol] => ADP [cytosol] + H+ [cytosol] + Pi [cytosol] + Deoxycholic acid-24glucuronide, CDA-24G [extracellular]
   Genes: ABCC2 or ABCB11 or ABCC3 or ABCG2
   Evidence: PMID 10529008, 25210150 Closed in the default model.

3497. Glucuronidated Compound Transport (DCA-24g) (MAR12190)
   Deoxycholic acid-24glucuronide, CDA-24G [cytosol] => Deoxycholic acid-24glucuronide, CDA-24G [endoplasmic reticulum] Closed in the default model.

3498. Glucuronidated bile acid excretion (DCA-3G) (MAR12193)
   ATP [cytosol] + H2O [cytosol] + Deoxycholic acid-3glucuronide, CDA-3G [cytosol] => ADP [cytosol] + H+ [cytosol] + Pi [cytosol] + Deoxycholic acid-3glucuronide, CDA-3G [extracellular]
   Genes: ABCC2 or ABCB11 or ABCC3 or ABCG2
   Evidence: PMID 10529008, 25210150 Closed in the default model.

3499. Glucuronidated Compound Transport (DCA-3G) (MAR12194)
   Deoxycholic acid-3glucuronide, CDA-3G [cytosol] => Deoxycholic acid-3glucuronide, CDA-3G [endoplasmic reticulum] Closed in the default model.

3500. Glucuronidated bile acid excretion (HCA-24G) (MAR12248)
   ATP [cytosol] + H2O [cytosol] + Hyocholic acid-24glucuronide, HCA-24G [cytosol] => ADP [cytosol] + H+ [cytosol] + Pi [cytosol] + Hyocholic acid-24glucuronide, HCA-24G [extracellular]
   Genes: ABCC2 or ABCB11 or ABCC3 or ABCG2
   Evidence: PMID 10529008, 25210150 Closed in the default model.

3501. Glucuronidated Compound Transport (HCA-24G) (MAR12249)
   Hyocholic acid-24glucuronide, HCA-24G [cytosol] => Hyocholic acid-24glucuronide, HCA-24G [endoplasmic reticulum] Closed in the default model.

3502. Glucuronidated bile acid excretion (HCA-6G) (MAR12252)
   ATP [cytosol] + H2O [cytosol] + Hyocholic acid-6glucuronide, HCA-6G [cytosol] => ADP [cytosol] + H+ [cytosol] + Pi [cytosol] + Hyocholic acid-6glucuronide, HCA-6G [extracellular]
   Genes: ABCC2 or ABCB11 or ABCC3 or ABCG2
   Evidence: PMID 10529008, 25210150 Closed in the default model.

3503. Glucuronidated Compound Transport (HCA-6G) (MAR12253)
   Hyocholic acid-6glucuronide, HCA-6G [cytosol] => Hyocholic acid-6glucuronide, HCA-6G [endoplasmic reticulum] Closed in the default model.

3504. Glucuronidated bile acid excretion (HDCA-24G) (MAR12256)
   ATP [cytosol] + H2O [cytosol] + Hyodeoxycholic acid-24glucuronide, HDCA-24G [cytosol] => ADP [cytosol] + H+ [cytosol] + Pi [cytosol] + Hyodeoxycholic acid-24glucuronide, HDCA-24G [extracellular]
   Genes: ABCC2 or ABCB11 or ABCC3 or ABCG2
   Evidence: PMID 10529008, 25210150 Closed in the default model.

3505. Glucuronidated Compound Transport (HDCA-24G) (MAR12257)
   Hyodeoxycholic acid-24glucuronide, HDCA-24G [cytosol] => Hyodeoxycholic acid-24glucuronide, HDCA-24G [endoplasmic reticulum] Closed in the default model.

3506. Glucuronidated bile acid excretion (HDCA-6G) (MAR12260)
   ATP [cytosol] + H2O [cytosol] + Hyodeoxycholic acid-6glucuronide, HDCA-6G [cytosol] => ADP [cytosol] + H+ [cytosol] + Pi [cytosol] + Hyodeoxycholic acid-6glucuronide, HDCA-6G [extracellular]
   Genes: ABCC2 or ABCB11 or ABCC3 or ABCG2
   Evidence: PMID 10529008, 25210150 Closed in the default model.

3507. Glucuronidated Compound Transport (HDCA-6G) (MAR12261)
   Hyodeoxycholic acid-6glucuronide, HDCA-6G [cytosol] => Hyodeoxycholic acid-6glucuronide, HDCA-6G [endoplasmic reticulum] Closed in the default model.

3508. Glucuronidated bile acid excretion (LCA-24G) (MAR12274)
   ATP [cytosol] + H2O [cytosol] + Lithocholic acid-24glucuronide, CDCA-24G [cytosol] => ADP [cytosol] + H+ [cytosol] + Pi [cytosol] + Lithocholic acid-24glucuronide, CDCA-24G [extracellular]
   Genes: ABCC2 or ABCB11 or ABCC3 or ABCG2
   Evidence: PMID 10529008, 25210150 Closed in the default model.

3509. Glucuronidated Compound Transport (LCA-24G) (MAR12275)
   Lithocholic acid-24glucuronide, CDCA-24G [cytosol] => Lithocholic acid-24glucuronide, CDCA-24G [endoplasmic reticulum] Closed in the default model.

3510. Glucuronidated bile acid excretion (LCA-3G) (MAR12278)
   ATP [cytosol] + H2O [cytosol] + Lithocholic acid-3glucuronide, CDCA-3G [cytosol] => ADP [cytosol] + H+ [cytosol] + Pi [cytosol] + Lithocholic acid-3glucuronide, CDCA-3G [extracellular]
   Genes: ABCC2 or ABCB11 or ABCC3 or ABCG2
   Evidence: PMID 10529008, 25210150 Closed in the default model.

3511. Glucuronidated Compound Transport (LCA-3G) (MAR12279)
   Lithocholic acid-3glucuronide, CDCA-3G [cytosol] => Lithocholic acid-3glucuronide, CDCA-3G [endoplasmic reticulum] Closed in the default model.

3512. Bile salt transport (hyodeoxycholic acid) (MAR12283)
   hyodeoxycholate [cytosol] => hyodeoxycholate [endoplasmic reticulum]
   Evidence: PMID 15975683 Closed in the default model.

3513. 1A25HVITD2tm (MAR13029)
   1-alpha,25-dihydroxyvitamin D2 [mitochondria] => 1-alpha,25-dihydroxyvitamin D2 [cytosol] Closed in the default model.

3514. 1A25HVITD2t (MAR13028)
   1-alpha,25-dihydroxyvitamin D2 [cytosol] => 1-alpha,25-dihydroxyvitamin D2 [extracellular] Closed in the default model.

3515. Htmi (MAR13080)
   H+ [inner mitochondria] => H+ [mitochondria]
   Genes: SLC25A14 or UCP1 or SLC25A27 or UCP3 or UCP2 Closed in the default model.

3516. MAR10023
   biomass [cytosol] => biomass [extracellular]

3517. acyl-CoA pool transport (Cytosol to Peroxisome) (MAR10040)
   acyl-CoA pool [cytosol] <=> acyl-CoA pool [peroxisome]

3518. TAG-chylomicron pool transport (Cytosol to Extracellular) (MAR10042)
   TAG-chylomicron pool [cytosol] => TAG-chylomicron pool [extracellular]

3519. TAG-chylomicron pool transport (Cytosol to Lysosome) (MAR10043)
   TAG-chylomicron pool [cytosol] <=> TAG-chylomicron pool [lysosome]

3520. 1,2-diacylglycerol-LD-PC pool transport(Cytosol to Golgi apparatus) (MAR10044)
   1,2-diacylglycerol-LD-PC pool [cytosol] => 1,2-diacylglycerol-LD-PC pool [Golgi apparatus] Closed in the default model.

3521. 1,2-diacylglycerol-LD-PC pool transport(Cytosol to Nucleus) (MAR10045)
   1,2-diacylglycerol-LD-PC pool [cytosol] => 1,2-diacylglycerol-LD-PC pool [nucleus] Closed in the default model.

3522. 1,2-diacylglycerol-LD-PC pool transport(Cytosol to Extracellular) (MAR10046)
   1,2-diacylglycerol-LD-PC pool [cytosol] => 1,2-diacylglycerol-LD-PC pool [extracellular] Closed in the default model.

3523. 1,2-diacylglycerol-LD-PI pool transport(Cytosol to Extracellular) (MAR10048)
   1,2-diacylglycerol-LD-PI pool [cytosol] <=> 1,2-diacylglycerol-LD-PI pool [nucleus]

3524. CDP-diacylglycerol-CL pool transport(Cytosol to Mitochondria) (MAR10049)
   CDP-diacylglycerol-CL pool [cytosol] <=> CDP-diacylglycerol-CL pool [mitochondria]

3525. fatty acid-chylomicron pool transport(Cytosol to Extracellular) (MAR10050)
   fatty acid-chylomicron pool [cytosol] => fatty acid-chylomicron pool [extracellular] Closed in the default model.

3526. fatty acid-VLDL pool transport(Cytosol to Extracellular) (MAR10051)
   fatty acid-VLDL pool [cytosol] => fatty acid-VLDL pool [extracellular] Closed in the default model.

3527. phosphatidate-LD-PI pool transport(Cytosol to Mitochondria) (MAR10053)
   phosphatidate-LD-PI pool [cytosol] => phosphatidate-LD-PI pool [mitochondria] Closed in the default model.

3528. phosphatidate-LD-PI pool transport(Cytosol to Endoplasmic reticulum) (MAR10054)
   phosphatidate-LD-PI pool [cytosol] => phosphatidate-LD-PI pool [endoplasmic reticulum] Closed in the default model.

3529. protein transport (Cytosol to Endoplasmic reticulum) (MAR10058)
   [protein] [cytosol] <=> [protein] [endoplasmic reticulum]

3530. N-formyl-L-glutamate transport (Cytosol to Extracellular) (MAR10059)
   N-formyl-L-glutamate [cytosol] => N-formyl-L-glutamate [extracellular] Closed in the default model.

3531. MAR10100
   ATP [cytosol] + H2O [cytosol] + taurodehydrocholic acid [cytosol] => ADP [cytosol] + H+ [cytosol] + Pi [cytosol] + taurodehydrocholic acid [extracellular]
   Genes: ABCB11 or ABCC3
   Evidence: PMID 17404808, 19498215 Closed in the default model.

3532. MAR10101
   ATP [cytosol] + H2O [cytosol] + taurohyocholic acid [cytosol] => ADP [cytosol] + H+ [cytosol] + Pi [cytosol] + taurohyocholic acid [extracellular]
   Genes: ABCB11 or ABCC3
   Evidence: PMID 17404808, 19498215 Closed in the default model.